Methionine Metabolism in an organism or community that the file does not name
Subsystem of SRR9274765.asm1 (Gibbons-Lab/2021_microbiome_course_data), a genome-scale metabolic model of an organism or community that the file does not name. It holds 28 reactions and 21 genes.
The model file names no subsystems; reactions are grouped by the subsystem or pathway that their identifiers have in BiGG, VMH, KEGG or MetaCyc, so a group may be only a fragment of its pathway.

- 1,2-Dihydroxy-5-(methylthio)pent-1-en-3-one + O2 → 4-Methylthio-2-oxobutanoate + Formate + H+ in the cytosol. Acireductone dioxygenase (EC 1.13.11.54), no gene assigned. Rhea 24504, 24505; KEGG R07364; MetaNetX MNXR95227.
- 4-Methylthio-2-oxobutanoate + L-Glutamate ⇌ 2-Oxoglutarate + H+ + L-Methionine in the cytosol. Methionine transaminase (EC 2.6.1.5, 2.6.1.57), encoded by k141_11_54. Rhea 25796, 25797; KEGG R07396; MetaNetX MNXR95923.
- ATP + H2O + L-Methionine → S-Adenosyl-L-methionine + Phosphate + Diphosphate in the cytosol. Methionine adenosyltransferase (EC 2.5.1.6), encoded by k141_177_9. Rhea 21080, 21081; KEGG R00177; MetaNetX MNXR101407.
- S-Adenosyl-L-methionine + Cytosine ⇌ 5-Methylcytosine + S-Adenosyl-L-homocysteine + H+ in the cytosol. Cytosine 5 methyltransferase (EC 2.1.1.37), encoded by k141_153_201. MetaNetX MNXR97062.
- S-Adenosyl-L-homocysteine + H2O → Adenine + S-Ribosyl-L-homocysteine in the cytosol. S-adenosylhomocysteine nucleosidase (EC 3.2.2.9), encoded by k141_143_69 or k141_182_23. Rhea 17805, 17806; KEGG R00194; MetaNetX MNXR95625.
- S-Ribosyl-L-homocysteine → 4,5-dihydroxy-2,3-pentanedione + L-Homocysteine in the cytosol. S-ribosylhomocysteine cleavage enzyme (EC 4.4.1.21), encoded by k141_143_70. Rhea 17753, 17754; KEGG R01291; MetaNetX MNXR104026.
- S-Adenosyl-L-homocysteine + H2O ⇌ Adenosine + L-Homocysteine in the cytosol. Adenosylhomocysteinase (EC 3.3.1.1), encoded by k141_143_69. Rhea 21708, 21709; KEGG R00192; MetaNetX MNXR95492.
- L-Homocysteine + L-Serine → L-Cystathionine + H2O in the cytosol. Cystathionine beta synthase (EC 4.2.1.22), encoded by k141_125_33. Rhea 10112, 10113; KEGG R01290; MetaNetX MNXR97019.
- L-Cystathionine + H2O → 2-Oxobutanoate + L-Cysteine + Ammonium in the cytosol. Cystathionine g lyase (EC 4.4.1.1), encoded by k141_124_13 or k141_151_32. Rhea 14005, 14006; KEGG R01001; MetaNetX MNXR97012.
- O Acetyl L homoserine + L-Cysteine ⇌ Acetate + L-Cystathionine + H+ in the cytosol. Metb1 (rev) (EC 2.5.1.48), encoded by k141_151_32. Rhea 30931, 30932; KEGG R03217; MetaNetX MNXR95637.
- Acetate + H+ + L-Homocysteine + Sulfite + Oxidized thioredoxin → O Acetyl L homoserine + Reduced thioredoxin + Thiosulfate in the cytosol. HCYSS2, encoded by k141_151_32.
- O Acetyl L homoserine + Methanethiol → Acetate + H+ + L-Methionine in the cytosol. O acetylhomoserine  thiol  lyase (EC 2.5.1.49), encoded by k141_151_32 or (k141_124_13 and k141_125_33). Rhea 10048, 10049; KEGG R00651; MetaNetX MNXR95634.
- H2O + L-Methionine → 2-Oxobutanoate + Methanethiol + Ammonium in the cytosol. Methionine g lyase (EC 4.4.1.11), encoded by k141_151_32. Rhea 23800, 23801; KEGG R00654; MetaNetX MNXR101474.
- Hydrogen peroxide + L-Methionine → H2O + L-Methionine Sulfoxide in the cytosol. Methionine oxidation (spontaneous), spontaneous (no gene). MetaNetX MNXR101479.
- L-Methionine Sulfoxide + Reduced thioredoxin → H2O + L-Methionine + Oxidized thioredoxin in the cytosol. L-methionine-S-oxide reductase (EC 1.8.4.13, 1.8.4.14), encoded by k141_119_2 or k141_13_25 or k141_152_14 or k141_160_138 or (k141_119_2 and k141_13_25) or (k141_119_2 and k141_152_14) or (k141_130_22 and k141_13_25) or (k141_130_22 and k141_152_14) or (k141_130_22 and k141_160_138). KEGG R02025; MetaNetX MNXR101484.
- Hydrogen peroxide + L-Methionine → H2O + L-methionine-R-sulfoxide in the cytosol. Methionine oxidation 2 (spontaneous), spontaneous (no gene). MetaNetX MNXR138590.
- L-methionine-R-sulfoxide + Reduced thioredoxin → H2O + L-Methionine + Oxidized thioredoxin in the cytosol. L-methionine-R-sulfoxide reductase (EC 1.8.4.14), encoded by k141_13_25 or k141_152_14 or k141_160_138 or (k141_130_22 and k141_13_25) or (k141_130_22 and k141_152_14) or (k141_130_22 and k141_160_138). KEGG R07608; MetaNetX MNXR138594.
- L-Homocysteine + 5 Methyltetrahydropteroyltri L glutamate C25H36N8O12 ⇌ Tetrahydropteroyltri L glutamate C24H34N8O12 + L-Methionine in the cytosol. MS_1, encoded by k141_113_39.
- O Acetyl L homoserine + Hydrogen sulfide → Acetate + H+ + L-Homocysteine in the cytosol. O acetylhomoserine  thiol  lyase (EC 2.5.1.49), encoded by k141_124_13 or k141_151_32. Rhea 27822, 27823; KEGG R01287; MetaNetX MNXR95631.
- S-Adenosyl-L-methionine + L-Homocysteine → S-Adenosyl-L-homocysteine + H+ + L-Methionine in the cytosol. Homocysteine S-methyltransferase (EC 2.1.1.10), encoded by k141_182_28 or k141_81_24. Rhea 21820, 21821; KEGG R00650; MetaNetX MNXR100577.
- 5-Methyltetrahydrofolate + L-Homocysteine → H+ + L-Methionine + 5,6,7,8-Tetrahydrofolate in the cytosol. Methionine synthase (EC 2.1.1.13), encoded by k141_160_9 or k141_81_24. Rhea 11172, 11173; KEGG R00946; MetaNetX MNXR101481.
- Hydrogen sulfide + O-Succinyl-L-homoserine ⇌ L-Homocysteine + Succinate + H+ in the cytosol. O succinylhomoserine lyase  H2S (EC 2.5.1.-, 2.5.1.48), encoded by k141_151_32. Rhea 27826, 27827; KEGG R01288; MetaNetX MNXR104382.
- Hydrogen sulfide + O-Succinyl-L-homoserine ⇌ H+ + L-Homocysteine + Succinate in the cytosol. O-succinylhomoserine lyase (H2S) (EC 2.5.1.-, 2.5.1.48), encoded by k141_151_32. Rhea 27826, 27827; KEGG R01288; MetaNetX MNXR104382.
- L-Cystathionine + H2O → L-Homocysteine + Ammonium + Pyruvate in the cytosol. Cystathionine b-lyase (EC 4.4.1.8), encoded by k141_124_13 or k141_149_57 or k141_151_32 or k141_179_72. Rhea 13965, 13966; KEGG R01286; MetaNetX MNXR96469.
- L-Cysteine + O-Succinyl-L-homoserine → L-Cystathionine + H+ + Succinate in the cytosol. O-succinylhomoserine lyase (L-cysteine) (EC 2.5.1.48), encoded by k141_124_13 or k141_151_32. Rhea 20397, 20398; KEGG R03260; MetaNetX MNXR104380.
- Acetyl-CoA + L-Homoserine → O Acetyl L homoserine + CoA in the cytosol. Homoserine O trans acetylase (EC 2.3.1.31), encoded by k141_149_27 or k141_151_32. Rhea 13701, 13702; KEGG R01776; MetaNetX MNXR100736.
- L-Homoserine + Succinyl-CoA → CoA + O-Succinyl-L-homoserine in the cytosol. Homoserine O-succinyltransferase (EC 2.3.1.46), encoded by k141_149_27. Rhea 22008, 22009; KEGG R01777; MetaNetX MNXR100741.
- H2O + O-Succinyl-L-homoserine → 2-Oxobutanoate + H+ + Ammonium + Succinate in the cytosol. O succinylhomoserine lyase  elimination   reversible (EC 2.5.1.48, 4.2.99.9), encoded by k141_151_32. KEGG R00999; MetaNetX MNXR104384.

Genes: k141_143_69, k141_182_23, k141_151_32, k141_124_13, k141_125_33, k141_11_54, k141_149_57, k141_179_72, k141_153_201, k141_182_28, k141_81_24, k141_149_27, k141_177_9, k141_160_9, k141_119_2, k141_13_25, k141_152_14, k141_160_138, k141_130_22, k141_113_39, k141_143_70